# Cardiolipin Biosynthesis CL(16:0/20:4(5Z,8Z,11Z,14Z)/18:2(9Z,12Z)/16:0) (SMP0092792, PW093813)

Organism: Rattus norvegicus
Category: Metabolic

## Steps
1. NADH + Dihydroxyacetone phosphate + Hydrogen Ion => NAD + Glycerol 3-phosphate; catalyst: Glycerol-3-phosphate dehydrogenase [NAD(+)], cytoplasmic (Gpd1l)
2. Palmityl-CoA + Glycerol 3-phosphate => Coenzyme A + LPA(16:0/0:0); catalyst: Glycerol-3-phosphate acyltransferase 2, mitochondrial (Gpat2)
3. Arachidonyl-CoA + LPA(16:0/0:0) => Coenzyme A + PA(16:0/20:4(5Z,8Z,11Z,14Z)); catalyst: 1-acylglycerol-3-phosphate O-acyltransferase 1
4. Transport: PA(16:0/20:4(5Z,8Z,11Z,14Z)) [Mitochondrial Outer Membrane] => PA(16:0/20:4(5Z,8Z,11Z,14Z)) [Mitochondrial Inner Membrane]
5. Cytidine triphosphate + PA(16:0/20:4(5Z,8Z,11Z,14Z)) => CDP-DG(16:0/20:4(5Z,8Z,11Z,14Z)) + Pyrophosphate; catalyst: Phosphatidate cytidylyltransferase (Cds2); EC 2.7.7.41
6. CDP-DG(16:0/20:4(5Z,8Z,11Z,14Z)) + Glycerol 3-phosphate => Cytidine monophosphate + PGP(16:0/20:4(5Z,8Z,11Z,14Z)); catalyst: CDP-diacylglycerol--glycerol-3-phosphate 3-phosphatidyltransferase (Pgs1); EC 2.7.8.5
7. Water + PGP(16:0/20:4(5Z,8Z,11Z,14Z)) => PG(16:0/20:4(5Z,8Z,11Z,14Z)) + Phosphate; catalyst: Phosphatidylglycerophosphatase and protein-tyrosine phosphatase 1 (Ptpmt1)
8. PG(16:0/20:4(5Z,8Z,11Z,14Z)) + CDP-DG(18:2(9Z,12Z)/16:0) => Cytidine monophosphate + CL(16:0/20:4(5Z,8Z,11Z,14Z)/18:2(9Z,12Z)/16:0); catalyst: Cardiolipin synthase (CMP-forming) (Crls1)

## Linked pathways
Glycolysis via Dihydroxyacetone phosphate

## Proteins
Phosphatidate cytidylyltransferase (Cds2, G3V8W2); Phosphatidylglycerophosphatase and protein-tyrosine phosphatase 1 (Ptpmt1, G3V7B6); CDP-diacylglycerol--glycerol-3-phosphate 3-phosphatidyltransferase (Pgs1, D4A5W8); Cardiolipin synthase (CMP-forming) (Crls1, Q5U2V5); Glycerol-3-phosphate dehydrogenase [NAD(+)] (Gpd1l, D3ZAP9); Glycerol-3-phosphate acyltransferase 2, mitochondrial (Gpat2, D3ZI76); 1-acylglycerol-3-phosphate O-acyltransferase 1

## Metabolites
Arachidonyl-CoA; CDP-DG(16:0/20:4(5Z,8Z,11Z,14Z)); CDP-DG(18:2(9Z,12Z)/16:0); CL(16:0/20:4(5Z,8Z,11Z,14Z)/18:2(9Z,12Z)/16:0); Coenzyme A; Cytidine monophosphate; Cytidine triphosphate; Dihydroxyacetone phosphate; Glycerol 3-phosphate; Hydrogen Ion; LPA(16:0/0:0); NAD; NADH; PA(16:0/20:4(5Z,8Z,11Z,14Z)); PG(16:0/20:4(5Z,8Z,11Z,14Z)); PGP(16:0/20:4(5Z,8Z,11Z,14Z)); Palmityl-CoA; Phosphate; Pyrophosphate; Water

## Summary
Cardiolipin (CL) is an important component of the inner mitochondrial membrane where it constitutes about 20% of the total lipid composition. It is essential for the optimal function of numerous enzymes that are involved in mitochondrial energy metabolism (Wikipedia). Cardiolipin biosynthesis occurs mainly in the mitochondria, but there also exists an alternative synthesis route for CDP-diacylglycerol that takes place in the endoplasmic reticulum. This second route may supplement this pathway. All membrane-localized enzymes are coloured dark green in the image. First, dihydroxyacetone phosphate (or glycerone phosphate) from glycolysis is used by the cytosolic enzyme glycerol-3-phosphate dehydrogenase [NAD(+)] to synthesize sn-glycerol 3-phosphate. Second, the mitochondrial outer membrane enzyme glycerol-3-phosphate acyltransferase esterifies an acyl-group to the sn-1 position of sn-glycerol 3-phosphate to form 1-acyl-sn-glycerol 3-phosphate (lysophosphatidic acid or LPA). Third, the enzyme 1-acyl-sn-glycerol-3-phosphate acyltransferase converts LPA into phosphatidic acid (PA or 1,2-diacyl-sn-glycerol 3-phosphate) by esterifying an acyl-group to the sn-2 position of the glycerol backbone. PA is then transferred to the inner mitochondrial membrane to continue cardiolipin synthesis. Fourth, magnesium-dependent phosphatidate cytidylyltransferase catalyzes the conversion of PA into CDP-diacylglycerol. Fifth, CDP-diacylglycerol--glycerol-3-phosphate 3-phosphatidyltransferase synthesizes phosphatidylglycerophosphate (PGP). Sixth, phosphatidylglycerophosphatase and protein-tyrosine phosphatase dephosphorylates PGP to form phosphatidylglycerol (PG). Last, cardiolipin synthase catalyzes the synthesis of cardiolipin by transferring a phosphatidyl group from a second CDP-diacylglycerol to PG. It requires a divalent metal cation cofactor.